1340842.3 (emmamglass/PATHGENN): Riboflavin metabolism
Organism: Campylobacter jejuni subsp. jejuni str. RM3420
9 reactions and 7 genes.
The model file names no subsystems; reactions are grouped by the subsystem or pathway that their identifiers have in BiGG, VMH, KEGG or MetaCyc, so a group may be only a fragment of its pathway.
Identifiers like cjj:CJJ81176_1613 are KEGG genes, often of other species, which seem to stand in for this genome's matching genes.

1. 5-Amino-6-(5-Phosphoribitylamino)Uracil:Nadp+ 1'-Oxidoreductase, EC 1.1.1.193
   5-Amino-6--5-phosphoribitylaminouracil + NADP ⇌ NADPH + H+ + 5-Amino-6--5-phosphoribosylaminouracil  (cytosol)
   Genes: cjj:CJJ81176_1613

2. GTP 7,8-8,9-dihydrolase (diphosphate-forming), EC 3.5.4.25
   3 H2O + GTP → PPi + Formate + 3 H+ + 2,5-Diamino-6-(5'-phosphoribosylamino)-4-pyrimidineone  (cytosol)
   Genes: cjj:CJJ81176_1014 or cjn:ICDCCJ07001_520

3. 2,5-Diamino-6-hydroxy-4-(5-phosphoribosylamino)-pyrimidine 2-aminohydrolase, EC 3.5.4.26
   2,5-Diamino-6-(5'-phosphoribosylamino)-4-pyrimidineone + H2O + H+ → 5-Amino-6--5-phosphoribosylaminouracil + NH3  (cytosol)
   Genes: cjj:CJJ81176_1613

4. 3,4-Dihydroxy-2-butanone 4-phosphate synthase, EC 4.1.99.12
   D-Ribulose5-phosphate → Formate + H+ + 3-4-dihydroxy-2-butanone4-phosphate  (cytosol)
   Genes: cjn:ICDCCJ07001_520

5. 5-amino-6-(D-ribitylamino)uracil butanedionetransferase, EC 2.5.1.78
   4--1-D-Ribitylamino-5-aminouracil + 3-4-dihydroxy-2-butanone4-phosphate → 6-7-Dimethyl-8--1-D-ribityllumazine + 2 H2O + Phosphate + H+  (cytosol)
   Genes: cje:Cj0383c

6. 6,7-Dimethyl-8-(1-D-ribityl)lumazine:6,7-dimethyl-8-(1-D-ribityl), EC 2.5.1.9
   H+ + 2 6-7-Dimethyl-8--1-D-ribityllumazine → Riboflavin + 4--1-D-Ribitylamino-5-aminouracil  (cytosol)
   Genes: cjj:CJJ81176_1231

7. ATP:riboflavin 5'-phosphotransferase, EC 2.7.1.26
   Riboflavin + ATP ⇌ FMN + ADP  (cytosol)
   Genes: cjn:ICDCCJ07001_537 or sbr:SY1_23010

8. ATP:FMN adenylyltransferase, EC 2.7.7.2
   ATP + FMN → PPi + FAD  (cytosol)
   Genes: cjn:ICDCCJ07001_537 or sbr:SY1_23010

9. Hydroquinone:oxygen oxidoreductase, EC 1.14.18.1
   O2 + 2 Quinol → 2 Chinone + 2 H2O  (cytosol)